Benzoate degradation in Sphingomonas sp. Leaf257
Subsystem of Sphingomonas sp. Leaf257 (dtriadis/ModelSEEDpy), a genome-scale metabolic model of Sphingomonas sp. Leaf257. It holds 5 reactions and 6 genes.
The model file names no subsystems; reactions are grouped by the subsystem or pathway that their identifiers have in BiGG, VMH, KEGG or MetaCyc, so a group may be only a fragment of its pathway.

1. (S)-3-Hydroxybutanoyl-CoA:NADP+ oxidoreductase (rxn01452_c0), EC 1.1.1.157
   NADPH + H+ + Acetoacetyl-CoA → NADP + (S)-3-Hydroxybutyryl-CoA  (cytosol)
   Genes: ASF14_RS14390

2. 2-hydroxymuconate-semialdehyde formylhydrolase (rxn01896_c0), EC 3.7.1.9
   Formate + H+ + Oxopent-4-enoate ⇌ H2O + 2-Hydroxymuconic semialdehyde  (cytosol)
   Genes: ASF14_RS15280

3. 4-Carboxymuconolactone carboxy-lyase (rxn02483_c0), EC 4.1.1.44
   H+ + 4-Carboxymuconolactone → CO2 + 3-oxoadipate-enol-lactone  (cytosol)
   Genes: ASF14_RS20360

4. 4-Carboxymethylbut-3-en-4-olide enol-lactonohydrolase (rxn02144_c0), EC 3.1.1.24
   H2O + 3-oxoadipate-enol-lactone → H+ + 3-Oxoadipate  (cytosol)
   Genes: ASF14_RS20475

5. Succinyl-CoA:3-oxoadipate CoA-transferase (rxn02143_c0), EC 2.8.3.6
   5 H+ + Succinyl-CoA + 3-Oxoadipate ⇌ Succinate + 3-Oxoadipyl-CoA  (cytosol)
   Genes: ASF14_RS19695 and ASF14_RS19685

Genes: ASF14_RS14390, ASF14_RS19695, ASF14_RS19685, ASF14_RS15280, ASF14_RS20360, ASF14_RS20475